A KEGG organism pathway
Organism: Hydrogenophaga sp. ANAO-22 (Prokaryotes > Bacteria > Betaproteobacteria > Hydrogenophaga)
Projected from a reference pathway through KEGG orthologs, so not all of it need apply to this organism.

[Interactions and regulation (reference wiring, genes placed by orthology)]
* ABSY19_05380 [acrA] group (ABSY19_05380 [acrA], ABSY19_24810 [acrA], ABSY19_26965 [acrA], ABSY19_27965 [acrA]) binds ABSY19_04995 [acrB] group (ABSY19_04995 [acrB], ABSY19_05385 [acrB], ABSY19_24815 [acrB], ABSY19_26970 [acrB], ABSY19_27970 [acrB]).
* The complex of ABSY19_05380 [acrA] group + ABSY19_04995 [acrB] group binds ABSY19_00645 [tolC]/ABSY19_05400 [tolC].
* lpxA activates KDO2-lipid A.

[Genes]
* ABSY19_12805: hypothetical protein [K12963]
* ABSY19_15645: phosphoethanolamine--lipid
* ABSY19_04220: N-acetylmuramoyl-L-alanine amidase [K01448; EC 3.5.1.28]
* ABSY19_20475: N-acetylmuramoyl-L-alanine amidase [K01448; EC 3.5.1.28]
* ABSY19_19480: DegQ family serine endoprotease [K04771; EC 3.4.21.107]
* ABSY19_22090: DegQ family serine endoprotease [K04771; EC 3.4.21.107]
* ABSY19_11505: thiol:disulfide interchange protein DsbA/DsbL [K03673; EC 1.8.4.15]
* ABSY19_02760: peptidylprolyl isomerase [K03767; EC 5.2.1.8]
* ABSY19_05380: efflux RND transporter periplasmic adaptor subunit [K03585]
* ABSY19_24810: efflux RND transporter periplasmic adaptor subunit [K03585]
* ABSY19_26965: efflux RND transporter periplasmic adaptor subunit [K03585]
* ABSY19_27965: efflux RND transporter periplasmic adaptor subunit [K03585]
* ABSY19_04995: efflux RND transporter permease subunit [K18138]
* ABSY19_05385: efflux RND transporter permease subunit [K18138]
* ABSY19_24815: efflux RND transporter permease subunit [K18138]
* ABSY19_26970: efflux RND transporter permease subunit [K18138]
* ABSY19_27970: efflux RND transporter permease subunit [K18138]
* ABSY19_00645: TolC family protein [K12340]
* ABSY19_05400: TolC family outer membrane protein [K12340]
* lpxA (ABSY19_01635): (GenBank) acyl-ACP--UDP-N-acetylglucosamine O-acyltransferase [K00677; EC 2.3.1.129]
* mprF (ABSY19_13765): (GenBank) bifunctional lysylphosphatidylglycerol flippase/synthetase MprF [K14205; EC 2.3.2.3]

The pathway described above: Cationic antimicrobial peptide (CAMP) resistance - Hydrogenophaga sp. ANAO-22
KEGG pathway hyda01503
Class: Human Diseases > Drug resistance: antimicrobial
